Pathway: Mycolic acid biosynthesis - Dehalococcoides mccartyi 195
KEGG pathway det00074
Organism: Dehalococcoides mccartyi 195 (Prokaryotes > Bacteria > Chloroflexota > Dehalococcoides)
Projected from a reference pathway through KEGG orthologs, so not all of it need apply to this organism.
Class: Metabolism > Lipid metabolism

Mycolic acids are alpha-alkyl, beta-hydroxy long-chain fatty acids, which are essential components of the cell walls of mycobacteria and related bacteria such as Nocardia and Rhodococcus. The structures of mycolic acids are composed of a meromycolic chain and an alpha-branch. Functional groups and carbon chain lengths vary depending on the genus, species and strain levels of bacteria. Corynebacteria also synthesize mycolic acids, called corynomycolic acids, which are shorter and less modified than mycobacterial mycolic acids. In mycobacteria, the biosynthetic pathway starts with de novo synthesis and elongation of fatty acids by FAS I and FAS II, respectively. FAS II products undergo further elongation, desaturation and modification to produce meromycolic acids, while carboxylation of very-long-chain acyl-CoA further elongated by FAS I yields carboxyacyl-CoA (alpha-branch). Mycolic beta-ketoester formed by condensation of the activated meromycolic chain and the carboxylated acyl chain, upon reduction, leads to the mature mycolate, TMM (trehalose monomycolate). Mycolyltransferase (Ag85) then catalyzes the transfer of a mycolate from TMM to the cell wall arabinogalactan and to other TMMs to form mAGP and TDM (trehalose dimycolate), respectively.

## Reactions
* Malonyl-CoA + Acyl-carrier protein => Malonyl-[acyl-carrier protein]. Malonyl-CoA + Acyl-carrier protein <=> CoA + Malonyl-[acyl-carrier protein] (R01626, EC 2.3.1.39). Catalysed by [acyl-carrier-protein] S-malonyltransferase: fabD (DET1276).
* Apo-[acyl-carrier protein] => Acyl-carrier protein. CoA + Apo-[acyl-carrier protein] <=> Adenosine 3',5'-bisphosphate + Acyl-carrier protein (R01625, EC 2.7.8.7). Catalysed by holo-[acyl-carrier protein] synthase: acpS (DET0445).

## Other genes on the map
* acpP (DET1279): acyl carrier protein [K02078]
